One subsystem of R_bromii_L263 (cumbof/muODE), a genome-scale metabolic model of an organism or community that the file does not name: 20 reactions and 4 genes.

1. ATP:2'-deoxy-5-hydroxymethylcytidine-5'-diphosphate phosphotransferase, EC 2.7.4.6
   ATP + 2'-Deoxy-5-hydroxymethylcytidine-5'-diphosphate ⇌ ADP + 2'-Deoxy-5-hydroxymethylcytidine-5'-triphosphate  (cytosol)
   Genes: NZ_DS480326_1_98

2. ATP:5-hydroxymethyldeoxycytidylate phosphotransferase, EC 2.7.4.12, 2.7.4.13, 2.7.4.9
   ADP + 2'-Deoxy-5-hydroxymethylcytidine-5'-diphosphate ⇌ H+ + ATP + 5-Hydroxymethyldeoxycytidylate  (cytosol)
   Genes: NZ_DS480320_1_37

3. ATP:UDP phosphotransferase, EC 2.7.4.6
   ATP + UDP ⇌ ADP + UTP  (cytosol)
   Genes: NZ_DS480326_1_98

4. ATP:UMP phosphotransferase, EC 2.7.4.22, 2.7.4.14
   H+ + ATP + UMP ⇌ ADP + UDP  (cytosol)
   Genes: NZ_DS480316_1_88 or NZ_DS480319_1_55

5. ATP:GDP phosphotransferase, EC 2.7.4.6
   ATP + GDP ⇌ ADP + GTP  (cytosol)
   Genes: NZ_DS480326_1_98

6. ATP:nucleoside-diphosphate phosphotransferase, EC 2.7.4.6
   ATP + NDP ⇌ ADP + NTP  (cytosol)
   Genes: NZ_DS480326_1_98

7. ATP:CMP phosphotransferase, EC 2.7.4.22, 2.7.4.14
   H+ + ATP + CMP → ADP + CDP  (cytosol)
   Genes: NZ_DS480316_1_88 or NZ_DS480319_1_55

8. ATP:CDP phosphotransferase, EC 2.7.4.6
   ATP + CDP ⇌ ADP + CTP  (cytosol)
   Genes: NZ_DS480326_1_98

9. ATP:IDP phosphotransferase, EC 2.7.4.6
   ATP + IDP ⇌ ADP + ITP  (cytosol)
   Genes: NZ_DS480326_1_98

10. ATP:dADP phosphotransferase, EC 2.7.4.6
   ATP + dADP ⇌ ADP + dATP  (cytosol)
   Genes: NZ_DS480326_1_98

11. ATP:dCMP phosphotransferase, EC 2.7.4.22, 2.7.4.14
   H+ + ATP + dCMP ⇌ ADP + dCDP  (cytosol)
   Genes: NZ_DS480316_1_88 or NZ_DS480319_1_55

12. ATP:dCDP phosphotransferase, EC 2.7.4.6
   ATP + dCDP ⇌ ADP + dCTP  (cytosol)
   Genes: NZ_DS480326_1_98

13. ATP:(d)GMP phosphotransferase, EC 2.7.4.12, 2.7.4.13, 2.7.4.9
   H+ + ATP + dGMP ⇌ ADP + dGDP  (cytosol)
   Genes: NZ_DS480320_1_37

14. ATP:dGDP phosphotransferase, EC 2.7.4.6
   ATP + dGDP ⇌ ADP + dGTP  (cytosol)
   Genes: NZ_DS480326_1_98

15. ATP:dTMP phosphotransferase, EC 2.7.4.12, 2.7.4.13, 2.7.4.9
   H+ + ATP + dTMP ⇌ ADP + dTDP  (cytosol)
   Genes: NZ_DS480320_1_37

16. ATP:dTDP phosphotransferase, EC 2.7.4.6
   ATP + dTDP ⇌ ADP + TTP  (cytosol)
   Genes: NZ_DS480326_1_98

17. ATP:dUMP phosphotransferase, EC 2.7.4.12, 2.7.4.13, 2.7.4.9
   H+ + ATP + dUMP ⇌ ADP + dUDP  (cytosol)
   Genes: NZ_DS480320_1_37

18. ATP:dUDP phosphotransferase, EC 2.7.4.6
   ATP + dUDP ⇌ ADP + dUTP  (cytosol)
   Genes: NZ_DS480326_1_98

19. ATP:dIDP phosphotransferase, EC 2.7.4.6
   ATP + dIDP ⇌ ADP + dITP  (cytosol)
   Genes: NZ_DS480326_1_98

20. ATP:deoxynucleoside-phosphate phosphotransferase, EC 2.7.4.25, 2.7.4.14, 2.7.4.13
   ATP + Deoxynucleoside phosphate ⇌ ADP + Deoxynucleoside diphosphate  (cytosol)
   Genes: NZ_DS480316_1_88 or NZ_DS480320_1_37

Genes: NZ_DS480326_1_98, NZ_DS480320_1_37, NZ_DS480316_1_88, NZ_DS480319_1_55

Subsystem: pyrimidine deoxyribonucleotide phosphorylation